Terpenoid backbone biosynthesis in Pseudomonas putida KT2440
Subsystem of KBase model GCF_000007565.2, a genome-scale metabolic model of Pseudomonas putida KT2440. It holds 12 reactions and 7 genes.
The model file names no subsystems; reactions are grouped by the subsystem or pathway that their identifiers have in BiGG, VMH, KEGG or MetaCyc, so a group may be only a fragment of its pathway.

reaction | equation | compartment | EC | gene rule | PMID
rxn04996_c0: dimethyallyl diphosphate:NADP+ oxidoreductase | NADPH + H+ + 1-Hydroxy-2-methyl-2-butenyl 4-diphosphate -> H2O + NADP + DMAPP | cytosol | 1.17.1.2 | PP_0606 | -
rxn01213_c0: Dimethylallyl-diphosphate:isopentenyl-diphosphate | Isopentenyldiphosphate + DMAPP -> PPi + H+ + Geranyldiphosphate | cytosol | 2.5.1.1 | PP_0528 | -
rxn01466_c0: Geranyl-diphosphate:isopentenyl-diphosphate geranyltrans-transferase | Isopentenyldiphosphate + Geranyldiphosphate -> PPi + H+ + Farnesyldiphosphate | cytosol | 2.5.1.10 | PP_0528 | -
rxn09345_c0: Undecaprenyl diphosphate synthase | 8 Isopentenyldiphosphate + Farnesyldiphosphate <-> 8 PPi + 8 H+ + Bactoprenyl diphosphate | cytosol | 2.5.1.31 | PP_1595 | -
rxn13477_c0: (2E,6E)-farnesyl-diphosphate:isopentenyl-diphosphate farnesyltranstransferase (adding 3 isopentenyl units) | 3 Isopentenyldiphosphate + Farnesyldiphosphate -> 3 PPi + 3 H+ + all-trans-Hexaprenyl diphosphate | cytosol | 2.5.1.83 | - | -
rxn03958_c0: 1-Deoxy-D-xylulose-5-phosphate isomeroreductase | NADP + 2-C-methyl-D-erythritol4-phosphate <-> NADPH + H+ + 1-deoxy-D-xylulose5-phosphate | cytosol | 1.1.1.267 | PP_1597 | -
rxn08352_c0: 1-hydroxy-2-methyl-2-(E)-butenyl 4-diphosphate reductase (dmpp) | NADH + H+ + 1-Hydroxy-2-methyl-2-butenyl 4-diphosphate -> H2O + NAD + DMAPP | cytosol | 1.17.1.2 | PP_0606 | -
rxn08756_c0: isopentenyl-diphosphate:NAD+ oxidoreductase | NADH + H+ + 1-Hydroxy-2-methyl-2-butenyl 4-diphosphate -> H2O + NAD + Isopentenyldiphosphate | cytosol | 1.17.1.2 | PP_0606 | -
rxn03907_c0: CTP: 2-C-Methyl-D-erythritol 4-phosphate cytidylyltransferase | CTP + 2-C-methyl-D-erythritol4-phosphate <-> PPi + 4--cytidine5-diphospho-2-C-methyl-D-erythritol | cytosol | 2.7.7.60 | PP_1614 | -
rxn03908_c0: ATP:4-(Cytidine 5'-diphospho)-2-C-methyl-D-erythritol 2-phosphotransferase | ATP + 4--cytidine5-diphospho-2-C-methyl-D-erythritol <-> ADP + H+ + 2-phospho-4--cytidine5-diphospho-2-C-methyl-D-erythritol | cytosol | 2.7.1.148 | PP_0723 | -
rxn03910_c0: 2-Phospho-4-(cytidine 5'-diphospho)-2-C-methyl-D-erythritol CMP-lyase (cyclizing) | 2-phospho-4--cytidine5-diphospho-2-C-methyl-D-erythritol <-> CMP + 2-C-methyl-D-erythritol2-4-cyclodiphosphate | cytosol | 4.6.1.12 | PP_1618 | -
rxn04113_c0: isopentenyl-diphosphate:NAD(P)+ oxidoreductase | NADPH + H+ + 1-Hydroxy-2-methyl-2-butenyl 4-diphosphate -> H2O + NADP + Isopentenyldiphosphate | cytosol | 1.17.1.2 | PP_0606 | -

Genes: PP_0606, PP_1597, PP_1618, PP_0723, PP_1614, PP_0528, PP_1595